Generated by homology with MetaCyc database (JunGeng/Microbiota-D3): dTDP-L-daunosamine biosynthesis
Organism: Alistipes sp. HGB5
3 reactions and 6 genes.

reaction | equation | compartment | EC | gene rule | PMID
DTDPGLUCOSEPP-RXN: glucose-1-phosphate thymidylyltransferase;dTDP-glucose pyrophosphorylase | alpha-D-glucopyranose 1-phosphate + H+ + dTTP → dTDP-alpha-D-glucose + diphosphate | system | 2.7.7.24 | WP_009596821.1 or WP_009598264.1 | -
DTDPGLUCDEHYDRAT-RXN: dTDP-glucose 4,6-dehydratase;dTDP-D-glucose 4,6-dehydratase;dTDP-glucose-4,6-dehydratase | dTDP-alpha-D-glucose → dTDP-4-dehydro-6-deoxy-alpha-D-glucopyranose + H2O | system | 4.2.1.46 | WP_009596842.1 or WP_009598179.1 | -
DTDPDEHYDRHAMEPIM-RXN: dTDP-4-dehydro-6-deoxy-alpha-D-glucose 3,5-epimerase;dTDP-4-dehydrorhamnose 3,5-epimerase;dTDP-4-keto-6-deoxyglucose 3,5-epimerase;dTDP-4-dehydro-6-deoxy-glucose-3,5-epimerase;dTDP-alpha-L-rhamnose synthase | dTDP-4-dehydro-6-deoxy-alpha-D-glucopyranose → dTDP-4-dehydro-beta-L-rhamnose | system | 5.1.3.13 | WP_009596823.1 or WP_009598206.1 | -